Chalmers_halov2 (helloftroy/PhD-Programs): superpathway of pyridoxal 5'-phosphate biosynthesis and salvage
Organism: an organism or community that the file does not name
5 reactions and 6 genes.
The model file names no subsystems; reactions are grouped by the subsystem or pathway that their identifiers have in BiGG, VMH, KEGG or MetaCyc, so a group may be only a fragment of its pathway.

- H2O + D-Erythrose 4-phosphate + NAD+ <=> 4-Phospho-D-erythronate + NADH + 2 H+ in the cytosol. Erythrose 4-phosphate dehydrogenase, encoded by TD01GL000050 or TD01GL001412.
- 4-Phospho-D-erythronate + NAD+ <=> 2-Oxo-3-hydroxy-4-phosphobutanoate + NADH + H+ in the cytosol. Erythronate 4-phosphate (4per) dehydrogenase, encoded by TD01GL001125.
- 2-Oxo-3-hydroxy-4-phosphobutanoate + L-Glutamate <=> 2-Oxoglutarate + O-Phospho-4-hydroxy-L-threonine in the cytosol. O-Phospho-4-hydroxy-L-threonine:2-oxoglutarate aminotransferase, encoded by TD01GL002006.
- O-Phospho-4-hydroxy-L-threonine + NAD+ => 3-amino-1-hydroxyacetone 1-phosphate + CO2 + NADH in the cytosol. 4-hydroxythreonine-4-phosphate dehydrogenase, encoded by TD01GL002914.
- 3-amino-1-hydroxyacetone 1-phosphate + 1-deoxy-D-xylulose 5-phosphate => 2 H2O + H+ + Pyridoxine 5'-phosphate + phosphate in the cytosol. pyridoxine 5'-phosphate synthase, encoded by TD01GL002225.

Genes: TD01GL002006, TD01GL000050, TD01GL001412, TD01GL001125, TD01GL002225, TD01GL002914